One subsystem of blankName (saracardoso/Metabolic_Models), a genome-scale metabolic model of Homo sapiens: 122 reactions and 98 genes.

- benzo[a]pyrene + H+ + NADPH + O2 -> benzo[a]pyrene-9,10-oxide + H2O + NADP+ in the cytosol. MAR06992 (EC 1.14.14.1), encoded by CYP3A43 or CYP3A5 or CYP2C18 or CYP1B1 or CYP2C9 or CYP2C8 or CYP1A1 or CYP3A4 or CYP3A7 or CYP2C19 or CYP3A7-CYP3A51P. KEGG R07079; MetaNetX MNXR110787. Closed in the default model.
- benzo[a]pyrene-9,10-oxide -> 9-hydroxybenzo[a]pyrene in the cytosol. MAR06997, no gene assigned. KEGG R07086; MetaNetX MNXR110794. Closed in the default model.
- 9-hydroxybenzo[a]pyrene + H+ + NADPH + O2 -> 9-hydroxybenzo[a]pyrene-4,5-oxide + H2O + NADP+ in the cytosol. MAR07000 (EC 1.14.14.1), encoded by CYP3A43 or CYP3A5 or CYP2C18 or CYP1B1 or CYP2C9 or CYP2C8 or CYP1A1 or CYP3A4 or CYP3A7 or CYP2C19 or CYP3A7-CYP3A51P. KEGG R07087; MetaNetX MNXR110795. Closed in the default model.
- benzo[a]pyrene + H+ + NADPH + O2 -> benzo[a]pyrene-7,8-oxide + H2O + NADP+ in the cytosol. MAR06993 (EC 1.14.14.1), encoded by CYP3A43 or CYP3A5 or CYP2C18 or CYP1B1 or CYP2C9 or CYP2C8 or CYP1A1 or CYP3A4 or CYP3A7 or CYP2C19 or CYP3A7-CYP3A51P. KEGG R07080; MetaNetX MNXR110788. Closed in the default model.
- benzo[a]pyrene-7,8-oxide + H2O -> benzo[a]pyrene-7,8-diol in the cytosol. MAR06996 (EC 3.3.2.9), encoded by EPHX1. KEGG R07082; MetaNetX MNXR110790. Closed in the default model.
- benzo[a]pyrene-7,8-diol + GSH + H+ -> 7,8-dihydro-7-hydroxy-8-S-glutathionyl-benzo[a]pyrene + H2O in the cytosol. MAR06998 (EC 2.5.1.18), encoded by MGST1 or GSTO2 or GSTP1 or MGST2 or GSTT2 or GSTM1 or GSTM5 or GSTM3 or MGST3 or GSTO1 or GSTM4 or GSTA4 or GSTA3 or GSTA5 or GSTK1 or GSTM2 or GSTA1 or GSTA2. KEGG R07084; MetaNetX MNXR110792. Closed in the default model.
- benzo[a]pyrene-7,8-diol + H+ + NADPH + O2 -> benzo[a]pyrene-7,8-dihydrodiol-9,10-oxide + H2O + NADP+ in the cytosol. MAR06999 (EC 1.14.14.1), encoded by CYP3A43 or CYP3A5 or CYP2C18 or CYP1B1 or CYP2C9 or CYP2C8 or CYP1A1 or CYP3A4 or CYP3A7 or CYP2C19 or CYP3A7-CYP3A51P. KEGG R07085; MetaNetX MNXR110793. Closed in the default model.
- benzo[a]pyrene + H+ + NADPH + O2 -> benzo[a]pyrene-4,5-oxide + H2O + NADP+ in the cytosol. MAR06994 (EC 1.14.14.1), encoded by CYP3A43 or CYP3A5 or CYP2C18 or CYP1B1 or CYP2C9 or CYP2C8 or CYP1A1 or CYP3A4 or CYP3A7 or CYP2C19 or CYP3A7-CYP3A51P. KEGG R07081; MetaNetX MNXR110789. Closed in the default model.
- 4,5-dihydro-4-hydroxy-5-S-glutathionyl-benzo[a]pyrene -> benzo[a]pyrene-4,5-oxide + GSH + H+ in the cytosol. MAR06995 (EC 2.5.1.18), encoded by MGST1 or GSTO2 or GSTP1 or MGST2 or GSTT2 or GSTM1 or GSTM5 or GSTM3 or MGST3 or GSTO1 or GSTM4 or GSTA4 or GSTA3 or GSTA5 or GSTK1 or GSTM2 or GSTA1 or GSTA2. KEGG R07083; MetaNetX MNXR110791. Closed in the default model.
- (1R,2S)-naphthalene 1,2-oxide + GSH -> (1R)-hydroxy-(2R)-glutathionyl-1,2-dihydronaphthalene + H+ in the cytosol. MAR07003 (EC 2.5.1.18), encoded by MGST1 or GSTO2 or GSTP1 or MGST2 or GSTT2 or GSTM1 or GSTM5 or GSTM3 or MGST3 or GSTO1 or GSTM4 or GSTA4 or GSTA3 or GSTA5 or GSTK1 or GSTM2 or GSTA1 or GSTA2. KEGG R07002; MetaNetX MNXR110715. Closed in the default model.
- (1S,2R)-naphthalene 1,2-oxide + GSH -> (1S)-hydroxy-(2S)-glutathionyl-1,2-dihydronaphthalene + H+ in the cytosol. MAR07013 (EC 2.5.1.18), encoded by MGST1 or GSTO2 or GSTP1 or MGST2 or GSTT2 or GSTM1 or GSTM5 or GSTM3 or MGST3 or GSTO1 or GSTM4 or GSTA4 or GSTA3 or GSTA5 or GSTK1 or GSTM2 or GSTA1 or GSTA2. KEGG R07004; MetaNetX MNXR110717. Closed in the default model.
- aflatoxin B1-exo-8,9-epoxide + GSH + H+ -> aflatoxin B1-exo-8,9-epoxide-GSH in the cytosol. MAR07022 (EC 2.5.1.18), encoded by MGST1 or GSTO2 or GSTP1 or MGST2 or GSTT2 or GSTM1 or GSTM5 or GSTM3 or MGST3 or GSTO1 or GSTM4 or GSTA4 or GSTA3 or GSTA5 or GSTK1 or GSTM2 or GSTA1 or GSTA2. KEGG R09409; MetaNetX MNXR112833. Closed in the default model.
- GSH + trichloroethene -> hydrochloride + S-(1,2-dichlorovinyl)glutathione in the cytosol. MAR07029 (EC 2.5.1.18), encoded by MGST1 or GSTO2 or GSTP1 or MGST2 or GSTT2 or GSTM1 or GSTM5 or GSTM3 or MGST3 or GSTO1 or GSTM4 or GSTA4 or GSTA3 or GSTA5 or GSTK1 or GSTM2 or GSTA1 or GSTA2. KEGG R07100; MetaNetX MNXR110808. Closed in the default model.
- bromobenzene-3,4-oxide + GSH + H+ -> 3,4-dihydro-3-hydroxy-4-S-glutathionyl bromobenzene in the cytosol. MAR07041 (EC 2.5.1.18), encoded by MGST1 or GSTO2 or GSTP1 or MGST2 or GSTT2 or GSTM1 or GSTM5 or GSTM3 or MGST3 or GSTO1 or GSTM4 or GSTA4 or GSTA3 or GSTA5 or GSTK1 or GSTM2 or GSTA1 or GSTA2. KEGG R07069; MetaNetX MNXR110777. Closed in the default model.
- bromobenzene-2,3-oxide + GSH + H+ -> 2,3-dihydro-2-S-glutathionyl-3-hydroxy bromobenzene in the cytosol. MAR07050 (EC 2.5.1.18), encoded by MGST1 or GSTO2 or GSTP1 or MGST2 or GSTT2 or GSTM1 or GSTM5 or GSTM3 or MGST3 or GSTO1 or GSTM4 or GSTA4 or GSTA3 or GSTA5 or GSTK1 or GSTM2 or GSTA1 or GSTA2. KEGG R07070; MetaNetX MNXR110778. Closed in the default model.
- 1-nitronaphthalene-5,6-oxide + GSH + H+ -> 1-nitro-5-hydroxy-6-glutathionyl-5,6-dihydronaphthalene in the cytosol. MAR07079 (EC 2.5.1.18), encoded by MGST1 or GSTO2 or GSTP1 or MGST2 or GSTT2 or GSTM1 or GSTM5 or GSTM3 or MGST3 or GSTO1 or GSTM4 or GSTA4 or GSTA3 or GSTA5 or GSTK1 or GSTM2 or GSTA1 or GSTA2. KEGG R07025; MetaNetX MNXR110737. Closed in the default model.
- 1-nitronaphthalene-5,6-oxide + GSH + H+ -> 1-nitro-5-glutathionyl-6-hydroxy-5,6-dihydronaphthalene in the cytosol. MAR07080 (EC 2.5.1.18), encoded by MGST1 or GSTO2 or GSTP1 or MGST2 or GSTT2 or GSTM1 or GSTM5 or GSTM3 or MGST3 or GSTO1 or GSTM4 or GSTA4 or GSTA3 or GSTA5 or GSTK1 or GSTM2 or GSTA1 or GSTA2. KEGG R07026; MetaNetX MNXR110738. Closed in the default model.
- 1-nitronaphthalene-7,8-oxide + GSH + H+ -> 1-nitro-7-hydroxy-8-glutathionyl-7,8-dihydronaphthalene in the cytosol. MAR07083 (EC 2.5.1.18), encoded by MGST1 or GSTO2 or GSTP1 or MGST2 or GSTT2 or GSTM1 or GSTM5 or GSTM3 or MGST3 or GSTO1 or GSTM4 or GSTA4 or GSTA3 or GSTA5 or GSTK1 or GSTM2 or GSTA1 or GSTA2. KEGG R07023; MetaNetX MNXR110735. Closed in the default model.
- 1-nitronaphthalene-7,8-oxide + GSH + H+ -> 1-nitro-7-glutathionyl-8-hydroxy-7,8-dihydronaphthalene in the cytosol. MAR07084 (EC 2.5.1.18), encoded by MGST1 or GSTO2 or GSTP1 or MGST2 or GSTT2 or GSTM1 or GSTM5 or GSTM3 or MGST3 or GSTO1 or GSTM4 or GSTA4 or GSTA3 or GSTA5 or GSTK1 or GSTM2 or GSTA1 or GSTA2. KEGG R07024; MetaNetX MNXR110736. Closed in the default model.
- 2,2-dichloroacetaldehyde + GSH + H+ -> S-(2,2-dichloro-1-hydroxy)ethyl glutathione in the cytosol. MAR07089 (EC 2.5.1.18), encoded by MGST1 or GSTO2 or GSTP1 or MGST2 or GSTT2 or GSTM1 or GSTM5 or GSTM3 or MGST3 or GSTO1 or GSTM4 or GSTA4 or GSTA3 or GSTA5 or GSTK1 or GSTM2 or GSTA1 or GSTA2. KEGG R07091; MetaNetX MNXR110799. Closed in the default model.
- 2-bromoacetaldehyde + GSH -> 2 H+ + hydrobromic acid + S-(formylmethyl)glutathione in the cytosol. MAR07100 (EC 2.5.1.18), encoded by MGST1 or GSTO2 or GSTP1 or MGST2 or GSTT2 or GSTM1 or GSTM5 or GSTM3 or MGST3 or GSTO1 or GSTM4 or GSTA4 or GSTA3 or GSTA5 or GSTK1 or GSTM2 or GSTA1 or GSTA2. KEGG R07116; MetaNetX MNXR110824. Closed in the default model.
- 3 H+ + S-(formylmethyl)glutathione -> S-(2-hydroxyethyl)glutathione in the cytosol. MAR07106, no gene assigned. KEGG R07120; MetaNetX MNXR110828. Closed in the default model.
- 1,2-dibromoethane + GSH -> glutathione episulfonium ion + 2 H+ + 2 hydrobromic acid in the cytosol. MAR07103, encoded by MGST1 or GSTO2 or GSTP1 or MGST2 or GSTT2 or GSTT2B or GSTM1 or GSTM5 or GSTM3 or MGST3 or GSTO1 or GSTM4 or GSTA4 or GSTA3 or GSTA5 or GSTK1 or GSTM2 or GSTA1 or GSTA2. KEGG R07113; MetaNetX MNXR110821. Closed in the default model.
- glutathione episulfonium ion + H2O -> S-(2-hydroxyethyl)glutathione in the cytosol. MAR07104, no gene assigned. KEGG R07117; MetaNetX MNXR110825. Closed in the default model.
- H+ + NADPH + naphthalene + O2 -> (1R,2S)-naphthalene 1,2-oxide + H2O + NADP+ in the cytosol. MAR07001 (EC 1.14.14.1), encoded by CYP3A43 or CYP3A5 or CYP2C18 or CYP1B1 or CYP2C9 or CYP2C8 or CYP1A1 or CYP3A4 or CYP3A7 or CYP2C19 or CYP3A7-CYP3A51P. KEGG R07000; MetaNetX MNXR110713. Closed in the default model.
- (1R,2S)-naphthalene 1,2-oxide + H2O -> 1,2-dihydronaphthalene-1,2-diol in the cytosol. MAR07004 (EC 3.3.2.9), encoded by EPHX1. KEGG R07013; MetaNetX MNXR110726. Closed in the default model.
- 1,2-dihydronaphthalene-1,2-diol + NADP+ -> H+ + NADPH + naphthalene-1,2-diol in the cytosol. MAR07005 (EC 1.3.1.20), encoded by DHDH or AKR1C2 or AKR1C1 or AKR1C3 or AKR1C4. KEGG R07015; MetaNetX MNXR97389. Closed in the default model.
- naphthalene-1,2-diol -> 1,2-naphthoquinone + 2 H+ in the cytosol. MAR07006, no gene assigned. KEGG R07017; MetaNetX MNXR110729. Closed in the default model.
- 1,2-dihydronaphthalene-1,2-diol + H+ + NADPH + O2 -> 1,2-dihydroxy-3,4-epoxy-1,2,3,4-tetrahydronaphthalene + H2O + NADP+ in the cytosol. MAR07007, no gene assigned. KEGG R07016; MetaNetX MNXR110728. Closed in the default model.
- (1R,2S)-naphthalene 1,2-oxide -> 1-naphthol in the cytosol. MAR07008, no gene assigned. KEGG R07009; MetaNetX MNXR110722. Closed in the default model.
- 1-naphthol + H+ + NADPH + O2 -> 1,4-dihydroxynaphthalene + H2O + NADP+ in the cytosol. MAR07009, no gene assigned. KEGG R07018; MetaNetX MNXR110730. Closed in the default model.
- 1,4-dihydroxynaphthalene -> 1,4-naphthoquinone + 2 H+ in the cytosol. MAR07010, no gene assigned. KEGG R07019; MetaNetX MNXR110731. Closed in the default model.
- (1R,2S)-naphthalene 1,2-oxide -> 2-naphthol in the cytosol. MAR07011, no gene assigned. KEGG R07011; MetaNetX MNXR110724. Closed in the default model.
- 2-naphthol + H+ + NADPH + O2 -> H2O + NADP+ + naphthalene-1,2-diol in the cytosol. MAR07012, no gene assigned. KEGG R07020; MetaNetX MNXR110732. Closed in the default model.
- H+ + NADPH + naphthalene + O2 -> (1S,2R)-naphthalene 1,2-oxide + H2O + NADP+ in the cytosol. MAR07002 (EC 1.14.14.1), encoded by CYP3A43 or CYP3A5 or CYP2C18 or CYP1B1 or CYP2C9 or CYP2C8 or CYP1A1 or CYP3A4 or CYP3A7 or CYP2C19 or CYP3A7-CYP3A51P. KEGG R07001; MetaNetX MNXR110714. Closed in the default model.
- (1S,2R)-naphthalene 1,2-oxide + H2O -> 1,2-dihydronaphthalene-1,2-diol in the cytosol. MAR07014 (EC 3.3.2.9), encoded by EPHX1. KEGG R07014; MetaNetX MNXR110727. Closed in the default model.
- (1S,2R)-naphthalene 1,2-oxide -> 1-naphthol in the cytosol. MAR07015, no gene assigned. KEGG R07010; MetaNetX MNXR110723. Closed in the default model.
- (1S,2R)-naphthalene 1,2-oxide -> 2-naphthol in the cytosol. MAR07016, no gene assigned. KEGG R07012; MetaNetX MNXR110725. Closed in the default model.
- aflatoxin B1 + H+ + NADPH + O2 -> aflatoxin Q1 + H2O + NADP+ in the cytosol. MAR07017 (EC 1.14.14.1), encoded by CYP3A43 or CYP3A5 or CYP2C18 or CYP1B1 or CYP2C9 or CYP2C8 or CYP1A1 or CYP3A4 or CYP3A7 or CYP2C19. KEGG R09404; MetaNetX MNXR112828. Closed in the default model.
- aflatoxin B1 + H+ + NADPH + O2 -> aflatoxin M1 + H2O + NADP+ in the cytosol. MAR07018 (EC 1.14.14.1), encoded by CYP1A2. KEGG R09405; MetaNetX MNXR112829. Closed in the default model.
- aflatoxin M1 + H+ + NADPH + O2 -> aflatoxin M1-8,9-epoxide + H2O + NADP+ in the cytosol. MAR07019 (EC 1.14.14.1), encoded by CYP3A43 or CYP3A5 or CYP2C18 or CYP1B1 or CYP2C9 or CYP2C8 or CYP1A1 or CYP3A4 or CYP3A7 or CYP2C19. KEGG R09406; MetaNetX MNXR112830. Closed in the default model.
- aflatoxin B1 + H+ + NADPH + O2 -> aflatoxin B1-endo-8,9-epoxide + H2O + NADP+ in the cytosol. MAR07020 (EC 1.14.14.1), encoded by CYP1A2. KEGG R09407; MetaNetX MNXR112831. Closed in the default model.
- aflatoxin B1 + H+ + NADPH + O2 -> aflatoxin B1-exo-8,9-epoxide + H2O + NADP+ in the cytosol. MAR07021 (EC 1.14.14.1), encoded by CYP3A43 or CYP3A5 or CYP2C18 or CYP1B1 or CYP2C9 or CYP2C8 or CYP1A1 or CYP3A4 or CYP3A7 or CYP2C19 or CYP3A7-CYP3A51P. KEGG R09408; MetaNetX MNXR112832. Closed in the default model.
- aflatoxin B1-exo-8,9-epoxide + H2O -> aflatoxin B1 diol in the cytosol. MAR07023 (EC 3.3.2.9), encoded by EPHX1. KEGG R09410; MetaNetX MNXR112834. Closed in the default model.
- aflatoxin B1 diol -> aflatoxin B1 dialdehyde + H+ in the cytosol. MAR07024, no gene assigned. KEGG R09411; MetaNetX MNXR112835. Closed in the default model.
- aflatoxin B1 dialdehyde + 2 H+ -> 1,2,3,4-tetrahydro-alpha,7-dihydroxy-beta-(hydroxymethyl)-9-methoxy-3,4-dioxocyclopenta[c][1]benzopyran-6-propanal in the cytosol. MAR07025 (EC 1.1.1.11), encoded by AKR7A2 or AKR7A3. KEGG R09412; MetaNetX MNXR112836. Closed in the default model.
- 1,2,3,4-tetrahydro-alpha,7-dihydroxy-beta-(hydroxymethyl)-9-methoxy-3,4-dioxocyclopenta[c][1]benzopyran-6-propanal + 3 H+ -> 6-[2,3-dihydroxy-1-(hydroxymethyl)propyl]-1,2-dihydro-7-hydroxy-9-methoxy-cyclopenta[c][1]benzopyran-3,4-dione in the cytosol. MAR07026 (EC 1.1.1.11), encoded by AKR7A2 or AKR7A3. KEGG R09414; MetaNetX MNXR112838. Closed in the default model.
- aflatoxin B1 dialdehyde + 2 H+ -> alpha-(1,2-dihydroxyethyl)-1,2,3,4-tetrahydro-7-hydroxy-9-methoxy-3,4-dioxocyclopenta[c][1]benzopyran-6-acetaldehyde in the cytosol. MAR07027 (EC 1.1.1.11), encoded by AKR7A2 or AKR7A3. KEGG R09413; MetaNetX MNXR112837. Closed in the default model.
- alpha-(1,2-dihydroxyethyl)-1,2,3,4-tetrahydro-7-hydroxy-9-methoxy-3,4-dioxocyclopenta[c][1]benzopyran-6-acetaldehyde + 3 H+ -> 6-[2,3-dihydroxy-1-(hydroxymethyl)propyl]-1,2-dihydro-7-hydroxy-9-methoxy-cyclopenta[c][1]benzopyran-3,4-dione in the cytosol. MAR07028 (EC 1.1.1.11), encoded by AKR7A2 or AKR7A3. KEGG R09415; MetaNetX MNXR112839. Closed in the default model.
- H+ + NADPH + O2 + trichloroethene -> H2O + NADP+ + TAG epoxide in the cytosol. MAR07030 (EC 1.14.14.1), encoded by CYP3A43 or CYP3A5 or CYP2C18 or CYP1B1 or CYP2C9 or CYP2C8 or CYP1A1 or CYP3A4 or CYP3A7 or CYP2C19 or CYP3A7-CYP3A51P. KEGG R07098; MetaNetX MNXR110806. Closed in the default model.
- TAG epoxide -> dichloroacetyl chloride in the cytosol. MAR07031, no gene assigned. KEGG R07102; MetaNetX MNXR110810. Closed in the default model.
- dichloroacetyl chloride + 2 NADPH + O2 -> chloride + dichloroacetate + H2O + 2 NADP+ in the cytosol. MAR07032, no gene assigned. KEGG R07103; MetaNetX MNXR110811. Closed in the default model.
- H+ + NADPH + O2 + trichloroethene -> chloral + H2O + NADP+ in the cytosol. MAR07033 (EC 1.14.14.1), encoded by CYP3A43 or CYP3A5 or CYP2C18 or CYP1B1 or CYP2C9 or CYP2C8 or CYP1A1 or CYP3A4 or CYP3A7 or CYP2C19 or CYP3A7-CYP3A51P. KEGG R07099; MetaNetX MNXR110807. Closed in the default model.
- chloral + H2O -> chloral hydrate in the cytosol. MAR07034, no gene assigned. KEGG R07101; MetaNetX MNXR110809. Closed in the default model.
- chloral hydrate + NAD+ -> 2 H+ + NADH + trichloroacetate in the cytosol. MAR07035 (EC 1.2.1.5), encoded by ALDH3B1 or ALDH3A1 or ALDH3B2 or ALDH1A3. KEGG R07104; MetaNetX MNXR110812. Closed in the default model.
- NADPH + trichloroacetate -> chloride + dichloroacetate + NADP+ in the cytosol. MAR07037, no gene assigned. KEGG R07123; MetaNetX MNXR110830. Closed in the default model.
- chloral hydrate + H+ + NADH -> H2O + NAD+ + trichloroethanol in the cytosol. MAR07038 (EC 1.1.1.1), encoded by ADHFE1 or ADH6 or ADH1A or ADH7 or ADH1B or ADH5 or ADH4 or ADH1C. KEGG R07105; MetaNetX MNXR110813. Closed in the default model.
- H+ + 2 NADPH + 2 O2 + trichloroethanol -> 3 H2O + 2 NADP+ + trichloroacetate in the cytosol. MAR07036 (EC 1.14.14.1), encoded by CYP3A43 or CYP3A5 or CYP2C18 or CYP1B1 or CYP2C9 or CYP2C8 or CYP1A1 or CYP3A4 or CYP3A7 or CYP2C19 or CYP3A7-CYP3A51P. KEGG R07107; MetaNetX MNXR110815. Closed in the default model.
- trichloroethanol + UDP-glucuronate -> H+ + trichloroethanol glucuronide + UDP in the cytosol. MAR07039 (EC 2.4.1.17), encoded by UGT2B10 or UGT2A3 or UGT2B28 or UGT3A1 or UGT2B4 or UGT1A6 or UGT3A2 or UGT2B7 or UGT2A1 or UGT2B15 or UGT2B17 or UGT2B11 or UGT1A5 or UGT1A9 or UGT1A1 or UGT1A8 or UGT1A10 or UGT1A3 or UGT1A7 or UGT1A4. KEGG R07106; MetaNetX MNXR110814. Closed in the default model.
- bromobenzene + H+ + NADPH + O2 -> bromobenzene-3,4-oxide + H2O + NADP+ in the cytosol. MAR07040 (EC 1.14.14.1), encoded by CYP3A43 or CYP3A5 or CYP2C18 or CYP1B1 or CYP2C9 or CYP2C8 or CYP1A1 or CYP3A4 or CYP3A7 or CYP2C19 or CYP3A7-CYP3A51P. KEGG R07066; MetaNetX MNXR110774. Closed in the default model.
- bromobenzene-3,4-oxide + H2O -> bromobenzene-3,4-dihydrodiol in the cytosol. MAR07042 (EC 3.3.2.9), encoded by EPHX1. KEGG R07071; MetaNetX MNXR110779. Closed in the default model.
- bromobenzene-3,4-dihydrodiol -> 4-bromocatechol + 2 H+ in the cytosol. MAR07047, no gene assigned. KEGG R07078; MetaNetX MNXR110786. Closed in the default model.
- 4-bromocatechol -> 4-bromo-3,5-cyclohexadiene-1,2-dione + 2 H+ in the cytosol. MAR07046, no gene assigned. KEGG R07077; MetaNetX MNXR110785. Closed in the default model.
- bromobenzene-3,4-oxide -> 4-bromophenol in the cytosol. MAR07043, no gene assigned. KEGG R07073; MetaNetX MNXR110781. Closed in the default model.
- 4-bromophenol + H+ + NADPH + O2 -> 4-bromophenol-2,3-epoxide + H2O + NADP+ in the cytosol. MAR07044 (EC 1.14.14.1), encoded by CYP2E1. KEGG R07075; MetaNetX MNXR110783. Closed in the default model.
- 4-bromophenol-2,3-epoxide -> 4-bromocatechol in the cytosol. MAR07045, no gene assigned. KEGG R07076; MetaNetX MNXR110784. Closed in the default model.
- bromobenzene + H+ + NADPH + O2 -> bromobenzene-2,3-oxide + H2O + NADP+ in the cytosol. MAR07048 (EC 1.14.14.1), encoded by CYP3A43 or CYP3A5 or CYP2C18 or CYP1B1 or CYP2C9 or CYP2C8 or CYP1A1 or CYP3A4 or CYP3A7 or CYP2C19 or CYP3A7-CYP3A51P. KEGG R07068; MetaNetX MNXR110776. Closed in the default model.
- 2-bromophenol -> bromobenzene-2,3-oxide in the cytosol. MAR07049, no gene assigned. KEGG R07074; MetaNetX MNXR110782. Closed in the default model.
- 7,12-dimethylbenz[a]anthracene + H+ + NADPH + O2 -> 1a,11b-dihydro-4,9-dimethylbenz[a]anthra[3,4-b]oxirene + H2O + NADP+ in the cytosol. MAR07052 (EC 1.14.14.1), encoded by CYP1B1. KEGG R09416; MetaNetX MNXR112840. Closed in the default model.
- 1a,11b-dihydro-4,9-dimethylbenz[a]anthra[3,4-b]oxirene + H2O -> trans-3,4-dihydro-3,4-dihydroxy-7,12-dimethylbenz[a]anthracene in the cytosol. MAR07055 (EC 3.3.2.9), encoded by EPHX1. KEGG R09417; MetaNetX MNXR112841. Closed in the default model.
- H+ + NADPH + O2 + trans-3,4-dihydro-3,4-dihydroxy-7,12-dimethylbenz[a]anthracene -> (1aalpha,2beta,3alpha,11calpha)-1a,2,3,11c-tetrahydro-6,11-dimethylbenzo[6,7]phenanthro[3,4-b]oxirene-2,3-diol + H2O + NADP+ in the cytosol. MAR07056 (EC 1.14.14.1), encoded by CYP3A43 or CYP3A5 or CYP2C18 or CYP1B1 or CYP2C9 or CYP2C8 or CYP1A1 or CYP3A4 or CYP3A7 or CYP2C19 or CYP3A7-CYP3A51P. KEGG R09418; MetaNetX MNXR112842. Closed in the default model.
- 7,12-dimethylbenz[a]anthracene + H+ + NADPH + O2 -> 7-hydroxymethyl-12-methylbenz[a]anthracene + H2O + NADP+ in the cytosol. MAR07053 (EC 1.14.14.1), encoded by CYP3A43 or CYP3A5 or CYP2C18 or CYP1B1 or CYP2C9 or CYP2C8 or CYP1A1 or CYP3A4 or CYP3A7 or CYP2C19. KEGG R09441; MetaNetX MNXR112864. Closed in the default model.
- 7-hydroxymethyl-12-methylbenz[a]anthracene + PAPS -> 7-hydroxymethyl-12-methylbenz[a]anthracene sulfate + PAP in the cytosol. MAR07057 (EC 2.8.2.14), encoded by SULT2A1. KEGG R09444; MetaNetX MNXR112867. Closed in the default model.
- 7,12-dimethylbenz[a]anthracene + H+ + NADPH + O2 -> 7,12-dimethylbenz[a]anthracene 5,6-oxide + H2O + NADP+ in the cytosol. MAR07054 (EC 1.14.14.1), encoded by CYP3A43 or CYP3A5 or CYP2C18 or CYP1B1 or CYP2C9 or CYP2C8 or CYP1A1 or CYP3A4 or CYP3A7 or CYP2C19 or CYP3A7-CYP3A51P. KEGG R09442; MetaNetX MNXR112865. Closed in the default model.
- 7,12-dimethylbenz[a]anthracene 5,6-oxide + H2O -> trans-5,6-dihydro-5,6-dihydroxy-7,12-dimethylbenz[a]anthracene in the cytosol. MAR07058 (EC 3.3.2.9), encoded by EPHX1. KEGG R09443; MetaNetX MNXR112866. Closed in the default model.
- 4-(n-nitrosomethylamino)-1-(3-pyridyl)-1-butanone + H+ + NADPH -> 4-(methylnitrosamino)-1-(3-pyridyl)-1-butanol + NADP+ in the cytosol. MAR07059 (EC 1.1.1.146, 1.1.1.184, 1.3.1.20), encoded by DHDH or HSD11B1 or AKR1C2 or CBR1 or CBR3 or AKR1C1 or AKR1C3 or AKR1C4. KEGG R09420; MetaNetX MNXR112844. Closed in the default model.
- 4-(methylnitrosamino)-1-(3-pyridyl)-1-butanol + H+ + NADPH + O2 -> 1-(methylnitrosoamino)-4-(3-pyridinyl)-1,4-butanediol + H2O + NADP+ in the cytosol. MAR07063, encoded by CYP2A13. KEGG R09424; MetaNetX MNXR112848. Closed in the default model.
- 1-(methylnitrosoamino)-4-(3-pyridinyl)-1,4-butanediol -> 5-(3-pyridyl)-2-hydroxytetrahydrofuran + N-nitrosomethanamine in the cytosol. MAR07073, no gene assigned. KEGG R09434; MetaNetX MNXR112858. Closed in the default model.
- 5-(3-pyridyl)-2-hydroxytetrahydrofuran + NADPH + O2 -> gamma-hydroxy-3-pyridinebutanoate + H2O + NADP+ in the cytosol. MAR07074, no gene assigned. KEGG R09439; MetaNetX MNXR112862. Closed in the default model.
- 4-(methylnitrosamino)-1-(3-pyridyl)-1-butanol + H+ + NADPH + O2 -> alpha-[3-[(hydroxymethyl)nitrosoamino]propyl]-3-pyridinemethanol + H2O + NADP+ in the cytosol. MAR07064, encoded by CYP2A13. KEGG R09425; MetaNetX MNXR112849. Closed in the default model.
- alpha-[3-[(hydroxymethyl)nitrosoamino]propyl]-3-pyridinemethanol -> alpha-[3-(nitrosoamino)propyl]-3-pyridinemethanol + formaldehyde in the cytosol. MAR07077, no gene assigned. KEGG R09432; MetaNetX MNXR112856. Closed in the default model.
- alpha-[3-(nitrosoamino)propyl]-3-pyridinemethanol -> 1-(3-pyridinyl)-1,4-butanediol + nitrogen in the cytosol. MAR07075, no gene assigned. KEGG R09436; MetaNetX MNXR112860. Closed in the default model.
- 1-(3-pyridinyl)-1,4-butanediol + NADPH + O2 -> gamma-hydroxy-3-pyridinebutanoate + 2 H+ + H2O + NADP+ in the cytosol. MAR07076, no gene assigned. KEGG R09440; MetaNetX MNXR112863. Closed in the default model.
- 4-(methylnitrosamino)-1-(3-pyridyl)-1-butanol + UDP-glucuronate -> 4-(methylnitrosamino)-1-(3-pyridyl)-1-butanol glucuronide + UDP in the cytosol. MAR07065 (EC 2.4.1.17), encoded by UGT2B10 or UGT2A3 or UGT2B28 or UGT3A1 or UGT2B4 or UGT1A6 or UGT3A2 or UGT2B7 or UGT2A1 or UGT2B15 or UGT2B17 or UGT2B11 or UGT1A5 or UGT1A9 or UGT1A1 or UGT1A8 or UGT1A10 or UGT1A3 or UGT1A7 or UGT1A4. KEGG R09426; MetaNetX MNXR112850. Closed in the default model.
- 4-(methylnitrosamino)-1-(3-pyridyl)-1-butanol + UDP-glucuronate -> NNAL-N-glucuronide + UDP in the cytosol. MAR07066 (EC 2.4.1.17), encoded by UGT2B10 or UGT2A3 or UGT2B28 or UGT3A1 or UGT2B4 or UGT1A6 or UGT3A2 or UGT2B7 or UGT2A1 or UGT2B15 or UGT2B17 or UGT2B11 or UGT1A5 or UGT1A9 or UGT1A1 or UGT1A8 or UGT1A10 or UGT1A3 or UGT1A7 or UGT1A4. KEGG R09427; MetaNetX MNXR112851. Closed in the default model.
- 4-(methylnitrosamino)-1-(3-pyridyl)-1-butanol + H+ + NADPH + O2 -> 4-(methylnitrosamino)-1-(3-pyridyl-N-oxide)-1-butanol + H2O + NADP+ in the cytosol. MAR07067, no gene assigned. KEGG R09430; MetaNetX MNXR112854. Closed in the default model.
- 4-(n-nitrosomethylamino)-1-(3-pyridyl)-1-butanone + H+ + NADPH + O2 -> 4-[(hydroxymethyl)nitrosoamino]-1-(3-pyridinyl)-1-butanone + H2O + NADP+ in the cytosol. MAR07060 (EC 1.14.14.1), encoded by CYP3A43 or CYP3A5 or CYP2C18 or CYP1B1 or CYP2C9 or CYP2C8 or CYP1A1 or CYP3A4 or CYP3A7 or CYP2C19 or CYP3A7-CYP3A51P. KEGG R09421; MetaNetX MNXR112845. Closed in the default model.
- 4-[(hydroxymethyl)nitrosoamino]-1-(3-pyridinyl)-1-butanone -> 4-(nitrosoamino)-1-(3-pyridinyl)-1-butanone + formaldehyde in the cytosol. MAR07068, no gene assigned. KEGG R09431; MetaNetX MNXR112855. Closed in the default model.
- 4-(nitrosoamino)-1-(3-pyridinyl)-1-butanone -> 4-hydroxy-1-(3-pyridinyl)-1-butanone + nitrogen in the cytosol. MAR07069, no gene assigned. KEGG R09435; MetaNetX MNXR112859. Closed in the default model.
- 4-hydroxy-1-(3-pyridinyl)-1-butanone + NADPH + O2 -> 3-succinoylpyridine + H+ + H2O + NADP+ in the cytosol. MAR07070, no gene assigned. KEGG R09438; MetaNetX MNXR112861. Closed in the default model.
- 4-(n-nitrosomethylamino)-1-(3-pyridyl)-1-butanone + H+ + NADPH + O2 -> 4-hydroxy-4-(methylnitrosoamino)-1-(3-pyridinyl)-1-butanone + H2O + NADP+ in the cytosol. MAR07061 (EC 1.14.14.1), encoded by CYP2D6 or CYP2E1 or CYP2A13 or CYP2A7 or CYP2A6. KEGG R09423; MetaNetX MNXR112847. Closed in the default model.
- 4-hydroxy-4-(methylnitrosoamino)-1-(3-pyridinyl)-1-butanone -> 4-oxo-1-(3-pyridyl)-1-butanone + N-nitrosomethanamine in the cytosol. MAR07071, no gene assigned. KEGG R09433; MetaNetX MNXR112857. Closed in the default model.
- 4-oxo-1-(3-pyridyl)-1-butanone + H+ + NADPH + O2 -> 3-succinoylpyridine + H2O + NADP+ in the cytosol. MAR07072, no gene assigned. KEGG R09437. Closed in the default model.
- 4-(n-nitrosomethylamino)-1-(3-pyridyl)-1-butanone + H+ + NADPH + O2 -> 4-(methylnitrosamino)-1-(1-oxido-3-pyridinyl)-1-butanone + H2O + NADP+ in the cytosol. MAR07062, no gene assigned. KEGG R09429; MetaNetX MNXR112853.
- 1-nitronaphthalene + 2 H+ + NADPH + O2 -> 1-nitronaphthalene-5,6-oxide + H2O + NADP+ in the cytosol. MAR07078 (EC 1.14.14.1), encoded by CYP3A43 or CYP3A5 or CYP2C18 or CYP1B1 or CYP2C9 or CYP2C8 or CYP1A1 or CYP3A4 or CYP3A7 or CYP2C19 or CYP3A7-CYP3A51P. KEGG R07022; MetaNetX MNXR110734. Closed in the default model.
- 1-nitronaphthalene-5,6-oxide + H2O -> 1-nitro-5,6-dihydroxy-dihydronaphthalene in the cytosol. MAR07081 (EC 3.3.2.9), encoded by EPHX1. KEGG R07027; MetaNetX MNXR110739. Closed in the default model.
- 1-nitronaphthalene + 2 H+ + NADPH + O2 -> 1-nitronaphthalene-7,8-oxide + H2O + NADP+ in the cytosol. MAR07082 (EC 1.14.14.1), encoded by CYP3A43 or CYP3A5 or CYP2C18 or CYP1B1 or CYP2C9 or CYP2C8 or CYP1A1 or CYP3A4 or CYP3A7 or CYP2C19 or CYP3A7-CYP3A51P. KEGG R07021; MetaNetX MNXR110733. Closed in the default model.
- 1-nitronaphthalene + 3 H+ -> 1-nitrosonaphthalene + H2O in the cytosol. MAR07085, no gene assigned. KEGG R07028; MetaNetX MNXR110740. Closed in the default model.
- 1-nitrosonaphthalene + 2 H+ -> N-hydroxy-1-aminonaphthalene in the cytosol. MAR07086, no gene assigned. KEGG R07029; MetaNetX MNXR110741. Closed in the default model.
- 2 H+ + N-hydroxy-1-aminonaphthalene -> 1-naphthylamine + H2O in the cytosol. MAR07087, no gene assigned. KEGG R07030; MetaNetX MNXR110742. Closed in the default model.
- 1,1-dichloroethylene + H+ + NADPH + O2 -> 2,2-dichloroacetaldehyde + H2O + NADP+ in the cytosol. MAR07088 (EC 1.14.14.1), encoded by CYP3A43 or CYP3A5 or CYP2C18 or CYP1B1 or CYP2C9 or CYP2C8 or CYP1A1 or CYP3A4 or CYP3A7 or CYP2C19 or CYP3A7-CYP3A51P. KEGG R07088; MetaNetX MNXR110796. Closed in the default model.
- 2,2-dichloroacetaldehyde + H2O -> 2,2-dichloro-1,1-ethanediol in the cytosol. MAR07090, no gene assigned. KEGG R07095; MetaNetX MNXR110803. Closed in the default model.
- 1,2-dibromoethane + NADPH + O2 -> 2-bromoacetaldehyde + H2O + hydrobromic acid + NADP+ in the cytosol. MAR07099 (EC 1.14.14.1), encoded by CYP2E1. KEGG R07112; MetaNetX MNXR110820. Closed in the default model.
- PAPS + PNP -> 4-nitrophenyl-sulfate + H+ + PAP in the cytosol. MAR07688 (EC 2.8.2.1), encoded by SULT1A1 or SULT1A2 or SULT1A4 or SULT1A3. MetaNetX MNXR95042. Closed in the default model.
- debrisoquin + H+ + NADPH + O2 -> 4-hydroxy-debrisoquine + H2O + NADP+ in the cytosol. MAR08032 (EC 1.14.13.-), encoded by CYP2C9 or CYP2C19. MetaNetX MNXR102280.
- H+ + NADPH + O2 + PNP -> 4-nitrocatechol + H2O + NADP+ in the cytosol. MAR08034 (EC 1.14.13.-), encoded by CYP2E1. MetaNetX MNXR102281. Closed in the default model.
- H+ + lauric acid + NADPH + O2 -> 12-hydroxydodecanoic acid + H2O + NADP+ in the cytosol. MAR08036 (EC 1.14.15.3), encoded by CYP4A22 or CYP4A11. MetaNetX MNXR99233. Closed in the default model.
- H+ + myristic acid + NADPH + O2 -> 14-hydroxytetradecanoic acid + H2O + NADP+ in the cytosol. MAR08037 (EC 1.14.15.3), encoded by CYP4A22 or CYP4A11. MetaNetX MNXR99236. Closed in the default model.
- H+ + NADPH + O2 + palmitate -> 16-hydroxyhexadecanoic acid + H2O + NADP+ in the cytosol. MAR08038 (EC 1.14.15.3), encoded by CYP4A22 or CYP4A11. KEGG R09451; MetaNetX MNXR99233.
- coumarin + H+ + NADPH + O2 -> H2O + NADP+ + umbelliferone in the cytosol. MAR08040 (EC 1.14.14.1), encoded by CYP2A13 or CYP2A7 or CYP2A6. MetaNetX MNXR102272. Closed in the default model.
- antipyrine + H+ + NADPH + 0.5 O2 -> edaravone + methanol + NADP+ in the cytosol. MAR08043 (EC 1.14.14.1), encoded by CYP2C18. MetaNetX MNXR102273.
- H+ + NADPH + O2 + omeprazole -> 5-hydroxy-omeprazole + H2O + NADP+ in the cytosol. MAR08046 (EC 1.14.13.-), encoded by CYP2C19. MetaNetX MNXR102274.
- H+ + NADPH + O2 + paclitaxel -> 6-hydroxypaclitaxel + H2O + NADP+ in the cytosol. MAR08049 (EC 1.14.14.1), encoded by CYP2C8. MetaNetX MNXR102275. Closed in the default model.
- H+ + NADPH + O2 + tolbutamide -> 4-hydroxy-tolbutamide + H2O + NADP+ in the cytosol. MAR08052 (EC 1.14.13.-), encoded by CYP2C9. MetaNetX MNXR102276. Closed in the default model.
- H+ + NADPH + nifedipine + O2 -> H2O + hydroxy-nifedipine + NADP+ in the cytosol. MAR08055 (EC 1.14.13.32), encoded by CYP3A4. MetaNetX MNXR102284. Closed in the default model.
- ebastine + H+ + NADPH + O2 -> H2O + hydroxylated-ebastine + NADP+ in the endoplasmic reticulum. MAR08059 (EC 1.14.14.1), encoded by CYP4F12. MetaNetX MNXR102292.
- H+ + limonene + NADPH + O2 -> (-)-trans-carveol + H2O + NADP+ in the cytosol. MAR08596 (EC 1.14.13.80), encoded by CYP2C9 or CYP2C19. MetaNetX MNXR102277.
- H+ + limonene + NADPH + O2 -> H2O + NADP+ + perillyl alcohol in the cytosol. MAR08598, encoded by CYP2C9 or CYP2C19. MetaNetX MNXR102278. Closed in the default model.
- (+)-alpha-pinene + H+ + NADPH + O2 -> alpha-pinene-oxide + H2O + NADP+ in the cytosol. MAR08601, encoded by CYP2C9 or CYP2C19. MetaNetX MNXR102279. Closed in the default model.
- 4-nitrophenyl-phosphate + H2O -> Pi + PNP in the extracellular. MAR09569 (EC 3.1.3.1, 3.1.3.2, 3.1.3.41), encoded by ALDH3B1 or ACP3 or ACP5 or ACP2 or ACP4 or ACP1 or PXYLP1 or ALPL or ACP6 or ALPP or ALPG or ALPI or ALDH1A3. PMID 11797369, 1730777, 388794. KEGG R03024; MetaNetX MNXR105353, MNXR107896. Closed in the default model.
Boundary reactions, extracellular, both ways: lovastatin-hydroxyacid form.
Boundary reactions, extracellular, closed by default: pitavastatin-M13.

Genes: CYP3A43, CYP3A5, CYP2C18, CYP1B1, CYP2C9, CYP2C8, CYP1A1, CYP3A4, CYP3A7, CYP2C19, CYP3A7-CYP3A51P, MGST1, GSTO2, GSTP1, MGST2, GSTT2, GSTM1, GSTM5, GSTM3, MGST3, GSTO1, GSTM4, GSTA4, GSTA3, GSTA5, GSTK1, GSTM2, GSTA1, GSTA2, EPHX1, DHDH, AKR1C2, AKR1C1, AKR1C3, AKR1C4, CYP1A2, AKR7A2, AKR7A3, ALDH3B1, ALDH3A1, ALDH3B2, ALDH1A3, ADHFE1, ADH6, ADH1A, ADH7, ADH1B, ADH5, ADH4, ADH1C, UGT2B10, UGT2A3, UGT2B28, UGT3A1, UGT2B4, UGT1A6, UGT3A2, UGT2B7, UGT2A1, UGT2B15, UGT2B17, UGT2B11, UGT1A5, UGT1A9, UGT1A1, UGT1A8, UGT1A10, UGT1A3, UGT1A7, UGT1A4, CYP2E1, SULT2A1, HSD11B1, CBR1, CBR3, CYP2D6, CYP2A13, CYP2A7, CYP2A6, GSTT2B, SULT1A1, SULT1A2, SULT1A4, SULT1A3, CYP4A22, CYP4A11, CYP4F12, ACP3, ACP5, ACP2, ACP4, ACP1, PXYLP1, ALPL, ACP6, ALPP, ALPG, ALPI

Subsystem: Xenobiotics metabolism